Pathway: Valine, leucine and isoleucine degradation - Clostridium botulinum B Eklund 17B (NRP)
KEGG pathway cbk00280
Organism: Clostridium botulinum B Eklund 17B (NRP) (Prokaryotes > Bacteria > Clostridia > Clostridium)
Genes are placed on KEGG's reference pathway by orthology. The organism may not use every step.
Class: Metabolism > Amino acid metabolism

## Reactions
- L-Leucine <=> 4-Methyl-2-oxopentanoate. L-Leucine + 2-Oxoglutarate <=> 4-Methyl-2-oxopentanoate + L-Glutamate (R01090, EC 2.6.1.42). Catalysed by branched-chain amino acid aminotransferase: ilvE (CLL_A1088), CLL_A0794.
- Enzyme N6-(dihydrolipoyl)lysine => Enzyme N6-(lipoyl)lysine. Enzyme N6-(dihydrolipoyl)lysine + NAD+ <=> Enzyme N6-(lipoyl)lysine + NADH + H+ (R07618, EC 1.8.1.4). Catalysed by dihydrolipoyl dehydrogenase: lpdA (CLL_A3389).
- (S)-2-Methylbutanoyl-CoA => 2-Methylbut-2-enoyl-CoA. (S)-2-Methylbutanoyl-CoA + Acceptor <=> 2-Methylbut-2-enoyl-CoA + Reduced acceptor (R03172, EC 1.3.8.1). Catalysed by butyryl-CoA dehydrogenase: bcd (CLL_A0374), CLL_A1988, CLL_A1365.
- Acetyl-CoA <=> Acetoacetyl-CoA. 2 Acetyl-CoA <=> CoA + Acetoacetyl-CoA (R00238, EC 2.3.1.9). Catalysed by acetyl-CoA C-acetyltransferase: CLL_A0490.
- 2-Methylpropanoyl-CoA => 2-Methylprop-2-enoyl-CoA. 2-Methylpropanoyl-CoA + Acceptor <=> 2-Methylprop-2-enoyl-CoA + Reduced acceptor (R02661, EC 1.3.8.1). Catalysed by butyryl-CoA dehydrogenase: bcd, CLL_A1988, CLL_A1365.
- (S)-Methylmalonate semialdehyde => Methylmalonate. (S)-Methylmalonate semialdehyde + NAD+ + H2O <=> Methylmalonate + NADH + H+ (R03869, EC 1.2.1.3). Catalysed by aldehyde dehydrogenase (NAD+): CLL_A1665.
- L-Valine <=> 3-Methyl-2-oxobutanoic acid. L-Valine + 2-Oxoglutarate <=> 3-Methyl-2-oxobutanoic acid + L-Glutamate (R01214, EC 2.6.1.42). Catalysed by branched-chain amino acid aminotransferase: ilvE, CLL_A0794.
- L-Isoleucine <=> (S)-3-Methyl-2-oxopentanoic acid. L-Isoleucine + 2-Oxoglutarate <=> (S)-3-Methyl-2-oxopentanoic acid + L-Glutamate (R02199, EC 2.6.1.42). Catalysed by branched-chain amino acid aminotransferase: ilvE, CLL_A0794.
